Terpenoid backbone biosynthesis in Hoylesella enoeca
Subsystem of 76123.5 (emmamglass/Bacterial_Pathogens_GENRE_Database), a genome-scale metabolic model of Hoylesella enoeca. It holds 12 reactions and 10 genes.
The model file names no subsystems; reactions are grouped by the subsystem or pathway that their identifiers have in BiGG, VMH, KEGG or MetaCyc, so a group may be only a fragment of its pathway.
Identifiers like peo:AS203_11350 are KEGG genes, often of other species, which seem to stand in for this genome's matching genes.

1. 2-C-methyl-D-erythritol 2,4-cyclodiphosphate synthase, EC 4.6.1.12
   2-C-methyl-D-erythritol2-4-cyclodiphosphate + CMP -> 2-phospho-4--cytidine5-diphospho-2-C-methyl-D-erythritol  (cytosol)
   Genes: peo:AS203_11350

2. Cdp-Me Kinase, EC 2.7.1.148
   ATP + 4--cytidine5-diphospho-2-C-methyl-D-erythritol <-> ADP + H+ + 2-phospho-4--cytidine5-diphospho-2-C-methyl-D-erythritol  (cytosol)
   Genes: peo:AS203_06610

3. (E)-4-hydroxy-3-methylbut-2-en-1-yl-diphosphate:oxidized ferredoxin, EC 1.17.7.1
   2 H+ + 2-C-methyl-D-erythritol2-4-cyclodiphosphate + 2 Reducedferredoxin <-> H2O + 1-Hydroxy-2-methyl-2-butenyl 4-diphosphate + 2 Oxidizedferredoxin  (cytosol)
   Genes: peo:AS203_10995

4. (E)-4-hydroxy-3-methylbut-2-en-1-yl diphosphate reductase, EC 1.17.1.2
   1-Hydroxy-2-methyl-2-butenyl 4-diphosphate + NADH + H+ -> H2O + NAD + DMAPP  (cytosol)
   Genes: piv:NCTC13079_00754 or pdt:Prede_1540

5. (2E,6E)-farnesyl diphosphate synthetase, EC 2.5.1.1
   Isopentenyldiphosphate + DMAPP -> PPi + H+ + Geranyldiphosphate  (cytosol)
   Genes: peo:AS203_09385

6. (2E,6E)-farnesyl diphosphate synthase, EC 2.5.1.10
   Geranyldiphosphate + Isopentenyldiphosphate -> PPi + H+ + Farnesyldiphosphate  (cytosol)
   Genes: peo:AS203_09385

7. (2E,6E)-Farnesyl-Diphosphate:Isopentenyl-Diphosphate Farnesyltranstransferase (Adding 5 Isopentenyl Units), EC 2.5.1.90
   5 Isopentenyldiphosphate + Farnesyldiphosphate -> Farnesylfarnesylgeraniol + 5 PPi + 5 H+  (cytosol)
   Genes: peo:AS203_11835

8. Trans,Trans-Farnesyl-Diphosphate:Isopentenyl-Diphosphate Farnesyltranstransferase, EC 2.5.1.29
   Isopentenyldiphosphate + Farnesyldiphosphate -> Geranylgeranyl diphosphate + PPi + H+  (cytosol)
   Genes: peo:AS203_09385

9. (E)-4-hydroxy-3-methylbut-2-en-1-yl diphosphate reductase, EC 1.17.1.2
   NADPH + H+ + 1-Hydroxy-2-methyl-2-butenyl 4-diphosphate -> Isopentenyldiphosphate + H2O + NADP  (cytosol)
   Genes: piv:NCTC13079_00754 or pdt:Prede_1540

10. Di-Trans,Poly-Cis-Decaprenyl-Diphosphate:Isopentenyl-Diphosphate, EC 2.5.1.31
   trans,trans,cis-Geranylgeranyl diphosphate + 7 Isopentenyldiphosphate -> 7 PPi + 7 H+ + Bactoprenyl diphosphate  (cytosol)
   Genes: peo:AS203_00280

11. CAAX protease, EC 3.4.22.-, 3.4.24.84
   S-Farnesyl protein + H2O <-> Peptide + Protein C-terminal S-farnesyl-L-cysteine  (cytosol)
   Genes: hyo:NNO_0892

12. 1-Deoxy-D-xylulose-5-phosphate isomeroreductase, EC 1.1.1.267
   NADP + 2-C-methyl-D-erythritol4-phosphate <-> NADPH + H+ + 1-deoxy-D-xylulose5-phosphate  (cytosol)
   Genes: peo:AS203_10560

Genes: peo:AS203_11350, piv:NCTC13079_00754, pdt:Prede_1540, peo:AS203_06610, peo:AS203_10995, peo:AS203_11835, peo:AS203_09385, peo:AS203_00280, hyo:NNO_0892, peo:AS203_10560